Terpenoid backbone biosynthesis in Enterococcus faecalis TX0411
Subsystem of AGORA2 Enterococcus faecalis TX0411, a genome-scale metabolic model of Enterococcus faecalis TX0411, version 2.01. It holds 11 reactions and 13 genes.

1. geranylgeranyltranstransferase, EC 2.5.1.81
   2-trans,6-trans,10-trans-geranylgeranyl diphosphate(3-) + Isopentenyl diphosphate -> all-trans-Pentaprenyl diphosphate + Diphosphate  (cytosol)
   Genes: (HMPREF9509_RS16200 or HMPREF9509_RS17775) or HMPREF9509_RS16195

2. trans-pentaprenyltranstransferase, EC 2.5.1.90
   Isopentenyl diphosphate + all-trans-Pentaprenyl diphosphate -> all-trans-Hexaprenyl diphosphate + Diphosphate  (cytosol)
   Genes: (HMPREF9509_RS16200 or HMPREF9509_RS17775) or HMPREF9509_RS16195

3. trans-hexaprenyltranstransferase, EC 2.5.1.30
   all-trans-Hexaprenyl diphosphate + Isopentenyl diphosphate -> all-trans-Heptaprenyl diphosphate + Diphosphate  (cytosol)
   Genes: (HMPREF9509_RS16200 or HMPREF9509_RS17775) and HMPREF9509_RS16195

4. all-trans-Heptaprenyltransferase, EC 2.5.1.90
   all-trans-Heptaprenyl diphosphate + Isopentenyl diphosphate -> all-trans-Octaprenyl diphosphate + Diphosphate  (cytosol)

5. dimethylallyl-diphosphate:leachianone-G 2-dimethylallyltransferase
   Dimethylallyl diphosphate + Leachianone G <-> Diphosphate + Sophoraflavanone G  (cytosol)
   Genes: HMPREF9509_RS17550

6. 2-C-methyl-D-erythritol 4-phosphate cytidylyltransferase, EC 2.7.7.60
   2-C-methyl-D-erythritol 4-phosphate + CTP + H+ -> 4-(cytidine 5-diphospho)-2-C-methyl-D-erythritol + Diphosphate  (cytosol)
   Genes: WP_002388252.1 or HMPREF9509_RS17500 or WP_002378508.1

7. 4-(cytidine 5-diphospho)-2-C-methyl-D-erythritol kinase, EC 2.7.1.148
   4-(cytidine 5-diphospho)-2-C-methyl-D-erythritol + ATP -> 2-phospho-4-(cytidine 5-diphospho)-2-C-methyl-D-erythritol + ADP + H+  (cytosol)
   Genes: HMPREF9509_RS19685

8. 2-C-methyl-D-erythritol 2,4-cyclodiphosphate synthase, EC 4.6.1.12
   2-phospho-4-(cytidine 5-diphospho)-2-C-methyl-D-erythritol -> 2-C-methyl-D-erythritol 2,4-cyclodiphosphate + CMP  (cytosol)
   Genes: WP_002359233.1 or HMPREF9509_RS19640

9. dimethylallyl-diphosphate:naringenin 8-dimethylallyltransferase
   Dimethylallyl diphosphate + Naringenin <-> Flavaprenin + Diphosphate  (cytosol)
   Genes: HMPREF9509_RS16170 or WP_002388638.1

10. S-prenyl-L-cysteine:oxygen oxidoreductase
   H2O + O2 + Prenyl-L-cysteine -> L-cysteine + Hydrogen peroxide + Prenal  (cytosol)
   Genes: WP_002364021.1

11. prenyl transferase, EC 2.5.1.30
   Farnesyl diphosphate + 4 Isopentenyl diphosphate -> all-trans-Heptaprenyl diphosphate + 4 Diphosphate  (cytosol)